One subsystem of Gut microbiome atlas model msp_0483, a genome-scale metabolic model of Veillonella sp. CAG:933 (metagenomic species pangenome msp_0483): 3 reactions.
The model file names no subsystems; reactions are grouped by the subsystem or pathway that their identifiers have in BiGG, VMH, KEGG or MetaCyc, so a group may be only a fragment of its pathway.

1. Acetyl-CoA:1-alkyl-sn-glycero-3-phosphate 2-O-acetyltransferase, EC 2.3.1.51
   Acyl-CoA + 1-Alkyl-sn-glycero-3-phosphate -> CoA + 2-Acyl-1-alkyl-sn-glycero-3-phosphate  (cytosol)

2. Plasmenylethanolamine 2-acylhydrolase, EC 3.1.1.4
   H2O + Plasmenylethanolamine -> Carboxylic acid + H+ + 1-Alkenylglycerophosphoethanolamine  (cytosol)

3. Plasmanylcholine 2-acylhydrolase, EC 3.1.1.4
   H2O + 1-Radyl-2-acyl-sn-glycero-3-phosphocholine -> Carboxylic acid + H+ + 1-Alkyl-sn-glycero-3-phosphocholine  (cytosol)

Subsystem: Ether lipid metabolism